A KEGG organism pathway
Organism: Francisella tularensis subsp. tularensis SCHU S4 NR-28534 (Prokaryotes > Bacteria > other Gammaproteobacteria > Francisella) (part 1 of 2)
The steps and any description are KEGG's general ones. This genome's genes are matched to them by orthology.

Reaction sequence 1:
1. Pyruvate <=> (S)-2-Acetolactate. (S)-2-Acetolactate + CO2 <=> 2 Pyruvate (R00226, EC 2.2.1.6). Catalysed by acetolactate synthase I/II/III large subunit: RO31_0731; acetolactate synthase I/III small subunit: RO31_0733.
2. (S)-2-Acetolactate <=> 3-Hydroxy-3-methyl-2-oxobutanoic acid (R05071, EC 1.1.1.86). Catalysed by ketol-acid reductoisomerase: RO31_0736.
3. 3-Hydroxy-3-methyl-2-oxobutanoic acid <=> (R)-2,3-Dihydroxy-3-methylbutanoate. (R)-2,3-Dihydroxy-3-methylbutanoate + NADP+ <=> 3-Hydroxy-3-methyl-2-oxobutanoic acid + NADPH + H+ (R04440, EC 1.1.1.86). Catalysed by ketol-acid reductoisomerase: RO31_0736.
- Alternative to steps 2-3: (S)-2-Acetolactate => (R)-2,3-Dihydroxy-3-methylbutanoate. (R)-2,3-Dihydroxy-3-methylbutanoate + NADP+ <=> (S)-2-Acetolactate + NADPH + H+ (R04439, EC 1.1.1.86). Catalysed by ketol-acid reductoisomerase: RO31_0736.
4. (R)-2,3-Dihydroxy-3-methylbutanoate <=> 3-Methyl-2-oxobutanoic acid. (R)-2,3-Dihydroxy-3-methylbutanoate <=> 3-Methyl-2-oxobutanoic acid + H2O (R04441, EC 4.2.1.9). Catalysed by dihydroxy-acid dehydratase: ilvD (RO31_0730).
5. 3-Methyl-2-oxobutanoic acid <=> L-Valine. L-Valine + 2-Oxoglutarate <=> 3-Methyl-2-oxobutanoic acid + L-Glutamate (R01214, EC 2.6.1.42). Catalysed by branched-chain amino acid aminotransferase: ilvE (RO31_0287).
6. New starting compound: 2-Oxobutanoate <=> (S)-2-Aceto-2-hydroxybutanoate. Pyruvate + 2-Oxobutanoate <=> (S)-2-Aceto-2-hydroxybutanoate + CO2 (R08648, EC 2.2.1.6). Catalysed by acetolactate synthase I/II/III large subunit: RO31_0731; acetolactate synthase I/III small subunit: RO31_0733.
7. (S)-2-Aceto-2-hydroxybutanoate <=> (R)-3-Hydroxy-3-methyl-2-oxopentanoate (R05069, EC 1.1.1.86). Catalysed by ketol-acid reductoisomerase: RO31_0736.
8. (R)-3-Hydroxy-3-methyl-2-oxopentanoate <=> (R)-2,3-Dihydroxy-3-methylpentanoate. (R)-2,3-Dihydroxy-3-methylpentanoate + NADP+ <=> (R)-3-Hydroxy-3-methyl-2-oxopentanoate + NADPH + H+ (R05068, EC 1.1.1.86). Catalysed by ketol-acid reductoisomerase: RO31_0736.
9. (R)-2,3-Dihydroxy-3-methylpentanoate <=> (S)-3-Methyl-2-oxopentanoic acid. (R)-2,3-Dihydroxy-3-methylpentanoate <=> (S)-3-Methyl-2-oxopentanoic acid + H2O (R05070, EC 4.2.1.9). Catalysed by dihydroxy-acid dehydratase: ilvD.
10. (S)-3-Methyl-2-oxopentanoic acid <=> L-Isoleucine. L-Isoleucine + 2-Oxoglutarate <=> (S)-3-Methyl-2-oxopentanoic acid + L-Glutamate (R02199, EC 2.6.1.42). Catalysed by branched-chain amino acid aminotransferase: ilvE.

Reaction sequence 2:
1. Phosphoenolpyruvate + D-Erythrose 4-phosphate <=> 2-Dehydro-3-deoxy-D-arabino-heptonate 7-phosphate. Phosphoenolpyruvate + D-Erythrose 4-phosphate + H2O <=> 2-Dehydro-3-deoxy-D-arabino-heptonate 7-phosphate + Orthophosphate (R01826, EC 2.5.1.54). Catalysed by 3-deoxy-7-phosphoheptulonate synthase: RO31_1107.
2. 2-Dehydro-3-deoxy-D-arabino-heptonate 7-phosphate <=> 3-Dehydroquinate. 2-Dehydro-3-deoxy-D-arabino-heptonate 7-phosphate <=> 3-Dehydroquinate + Orthophosphate (R03083, EC 4.2.3.4). Catalysed by 3-dehydroquinate synthase: aroB (RO31_1341).
3. 3-Dehydroquinate <=> 3-Dehydroshikimate. 3-Dehydroquinate <=> 3-Dehydroshikimate + H2O (R03084, EC 4.2.1.10). Catalysed by 3-dehydroquinate dehydratase II: aroQ (RO31_0533).
4. 3-Dehydroshikimate <=> Shikimate. Shikimate + NADP+ <=> 3-Dehydroshikimate + NADPH + H+ (R02413, EC 1.1.1.25). Catalysed by shikimate dehydrogenase: RO31_0271.
5. Shikimate <=> Shikimate 3-phosphate. ATP + Shikimate <=> ADP + Shikimate 3-phosphate (R02412, EC 2.7.1.71). Catalysed by shikimate kinase: aroK (RO31_1342).
6. Shikimate 3-phosphate <=> 5-O-(1-Carboxyvinyl)-3-phosphoshikimate. Phosphoenolpyruvate + Shikimate 3-phosphate <=> Orthophosphate + 5-O-(1-Carboxyvinyl)-3-phosphoshikimate (R03460, EC 2.5.1.19). Catalysed by 3-phosphoshikimate 1-carboxyvinyltransferase: aroA (RO31_0674).
7. 5-O-(1-Carboxyvinyl)-3-phosphoshikimate <=> Chorismate. 5-O-(1-Carboxyvinyl)-3-phosphoshikimate <=> Chorismate + Orthophosphate (R01714, EC 4.2.3.5). Catalysed by chorismate synthase: aroC (RO31_1010).

Reaction sequence 3:
1. Chorismate <=> Anthranilate. Chorismate + Ammonia <=> Anthranilate + Pyruvate + H2O (R00985, EC 4.1.3.27). Catalysed by anthranilate synthase component I: trpE (RO31_2144); anthranilate synthase component II: RO31_1086, RO31_2143. Alternatively: Chorismate + L-Glutamine <=> Anthranilate + Pyruvate + L-Glutamate (R00986, EC 4.1.3.27). Catalysed by anthranilate synthase component I: trpE; anthranilate synthase component II: RO31_1086, RO31_2143.
2. Anthranilate <=> N-(5-Phospho-D-ribosyl)anthranilate. N-(5-Phospho-D-ribosyl)anthranilate + Diphosphate <=> Anthranilate + 5-Phospho-alpha-D-ribose 1-diphosphate (R01073, EC 2.4.2.18). Catalysed by anthranilate phosphoribosyltransferase: trpD (RO31_2142).
3. N-(5-Phospho-D-ribosyl)anthranilate <=> 1-(2-Carboxyphenylamino)-1-deoxy-D-ribulose 5-phosphate (R03509, EC 5.3.1.24). Catalysed by indole-3-glycerol phosphate synthase / phosphoribosylanthranilate isomerase: RO31_2136.
4. 1-(2-Carboxyphenylamino)-1-deoxy-D-ribulose 5-phosphate <=> Indoleglycerol phosphate. 1-(2-Carboxyphenylamino)-1-deoxy-D-ribulose 5-phosphate <=> Indoleglycerol phosphate + CO2 + H2O (R03508, EC 4.1.1.48). Catalysed by indole-3-glycerol phosphate synthase / phosphoribosylanthranilate isomerase: RO31_2136.
5. Indoleglycerol phosphate <=> L-Tryptophan. L-Serine + Indoleglycerol phosphate <=> L-Tryptophan + D-Glyceraldehyde 3-phosphate + H2O (R02722, EC 4.2.1.20). Catalysed by tryptophan synthase alpha chain: trpA (RO31_2109); tryptophan synthase beta chain: trpB (RO31_2110).

Reaction sequence 4:
1. L-Aspartate <=> 4-Phospho-L-aspartate. ATP + L-Aspartate <=> ADP + 4-Phospho-L-aspartate (R00480, EC 2.7.2.4). Catalysed by bifunctional aspartokinase / homoserine dehydrogenase 1: RO31_0479.
2. 4-Phospho-L-aspartate <=> L-Aspartate 4-semialdehyde. L-Aspartate 4-semialdehyde + Orthophosphate + NADP+ <=> 4-Phospho-L-aspartate + NADPH + H+ (R02291, EC 1.2.1.11). Catalysed by aspartate-semialdehyde dehydrogenase: asd (RO31_0477).
3. L-Aspartate 4-semialdehyde <=> L-Homoserine. L-Homoserine + NAD+ <=> L-Aspartate 4-semialdehyde + NADH + H+ (R01773, EC 1.1.1.3). Catalysed by bifunctional aspartokinase / homoserine dehydrogenase 1: RO31_0479. Alternatively: L-Homoserine + NADP+ <=> L-Aspartate 4-semialdehyde + NADPH + H+ (R01775, EC 1.1.1.3). Catalysed by bifunctional aspartokinase / homoserine dehydrogenase 1: RO31_0479.
4. L-Homoserine <=> O-Phospho-L-homoserine. ATP + L-Homoserine <=> ADP + O-Phospho-L-homoserine (R01771, EC 2.7.1.39). Catalysed by homoserine kinase: RO31_0481.
5. O-Phospho-L-homoserine <=> L-Threonine. O-Phospho-L-homoserine + H2O <=> L-Threonine + Orthophosphate (R01466, EC 4.2.3.1). Catalysed by threonine synthase: thrC (RO31_0483).

Reaction sequence 5 (genes listed for only part of it):
1. L-Glutamate <=> L-Glutamyl-tRNA(Glu). tRNA(Glu) + L-Glutamate + ATP <=> L-Glutamyl-tRNA(Glu) + Diphosphate + AMP (R05578, EC 6.1.1.17). Catalysed by glutamyl-tRNA synthetase: gltX (RO31_0346).
2. L-Glutamyl-tRNA(Glu) <=> (S)-4-Amino-5-oxopentanoate. L-Glutamyl-tRNA(Glu) + NADPH + H+ <=> (S)-4-Amino-5-oxopentanoate + tRNA(Glu) + NADP+ (R04109, EC 1.2.1.70). Catalysed by glutamyl-tRNA reductase: hemA (RO31_0191).
3. (S)-4-Amino-5-oxopentanoate <=> 5-Aminolevulinate. 5-Aminolevulinate <=> (S)-4-Amino-5-oxopentanoate (R02272, EC 5.4.3.8). Catalysed by glutamate-1-semialdehyde 2,1-aminomutase: hemL (RO31_1065).
4. 5-Aminolevulinate <=> Porphobilinogen. 2 5-Aminolevulinate <=> Porphobilinogen + 2 H2O (R00036, EC 4.2.1.24). Catalysed by porphobilinogen synthase: RO31_0522.
5. Porphobilinogen <=> Hydroxymethylbilane. 4 Porphobilinogen + H2O <=> Hydroxymethylbilane + 4 Ammonia (R00084, EC 2.5.1.61). Catalysed by hydroxymethylbilane synthase: hemC (RO31_0295).
6. Hydroxymethylbilane <=> Uroporphyrinogen III. Hydroxymethylbilane <=> Uroporphyrinogen III + H2O (R03165, EC 4.2.1.75). Catalysed by uroporphyrinogen-III synthase: RO31_1648.
7. Uroporphyrinogen III <=> Coproporphyrinogen III. Uroporphyrinogen III <=> Coproporphyrinogen III + 4 CO2 (R03197, EC 4.1.1.37). Catalysed by uroporphyrinogen decarboxylase: hemE (RO31_0051).
8. Coproporphyrinogen III <=> Protoporphyrinogen IX. Coproporphyrinogen III + Oxygen <=> Protoporphyrinogen IX + 2 CO2 + 2 H2O (R03220, EC 1.3.3.3). Catalysed by coproporphyrinogen III oxidase: RO31_1227.
9. Protoporphyrinogen IX => Protoporphyrin. Reaction R03222 or R09489 or R12605. No gene is listed for this step.
10. Protoporphyrin <=> Heme. Protoporphyrin + Fe2+ <=> Heme + 2 H+ (R00310, EC 4.98.1.1). Catalysed by protoporphyrin/coproporphyrin ferrochelatase: hemH (RO31_1319).

Reaction sequence 6 (genes listed for only part of it):
1. GTP <=> 2,5-Diamino-6-(5-phospho-D-ribosylamino)pyrimidin-4(3H)-one. GTP + 4 H2O <=> Formate + 2,5-Diamino-6-(5-phospho-D-ribosylamino)pyrimidin-4(3H)-one + 2 Orthophosphate (R00425, EC 3.5.4.25). Catalysed by 3,4-dihydroxy 2-butanone 4-phosphate synthase / GTP cyclohydrolase II: ribB (RO31_1972).
2. 2,5-Diamino-6-(5-phospho-D-ribosylamino)pyrimidin-4(3H)-one <=> 5-Amino-6-(5'-phosphoribosylamino)uracil. 2,5-Diamino-6-(5-phospho-D-ribosylamino)pyrimidin-4(3H)-one + H2O <=> 5-Amino-6-(5'-phosphoribosylamino)uracil + Ammonia (R03459, EC 3.5.4.26). Catalysed by diaminohydroxyphosphoribosylaminopyrimidine deaminase / 5-amino-6-(5-phosphoribosylamino)uracil reductase: ribD (RO31_1970).
3. 5-Amino-6-(5'-phosphoribosylamino)uracil <=> 5-Amino-6-(5'-phospho-D-ribitylamino)uracil. 5-Amino-6-(5'-phospho-D-ribitylamino)uracil + NADP+ <=> 5-Amino-6-(5'-phosphoribosylamino)uracil + NADPH + H+ (R03458, EC 1.1.1.193). Catalysed by diaminohydroxyphosphoribosylaminopyrimidine deaminase / 5-amino-6-(5-phosphoribosylamino)uracil reductase: ribD.
4. 5-Amino-6-(5'-phospho-D-ribitylamino)uracil <=> 5-Amino-6-(1-D-ribitylamino)uracil. Reaction R07280. No gene is listed for this step.
5. New starting compound: D-Ribulose 5-phosphate <=> L-3,4-Dihydroxybutan-2-one 4-phosphate. D-Ribulose 5-phosphate <=> L-3,4-Dihydroxybutan-2-one 4-phosphate + Formate (R07281, EC 4.1.99.12). Catalysed by 3,4-dihydroxy 2-butanone 4-phosphate synthase / GTP cyclohydrolase II: ribB.
6. 5-Amino-6-(1-D-ribitylamino)uracil + L-3,4-Dihydroxybutan-2-one 4-phosphate <=> 6,7-Dimethyl-8-(D-ribityl)lumazine. 5-Amino-6-(1-D-ribitylamino)uracil + L-3,4-Dihydroxybutan-2-one 4-phosphate <=> 6,7-Dimethyl-8-(D-ribityl)lumazine + 2 H2O + Orthophosphate (R04457, EC 2.5.1.78). Catalysed by 6,7-dimethyl-8-ribityllumazine synthase: ribH (RO31_1973).
7. 6,7-Dimethyl-8-(D-ribityl)lumazine <=> Riboflavin. 2 6,7-Dimethyl-8-(D-ribityl)lumazine <=> Riboflavin + 5-Amino-6-(1-D-ribitylamino)uracil (R00066, EC 2.5.1.9). Catalysed by riboflavin synthase: ribE (RO31_1971).
8. Riboflavin <=> FMN. ATP + Riboflavin <=> ADP + FMN (R00549, EC 2.7.1.26). Catalysed by riboflavin kinase / FMN adenylyltransferase: ribF (RO31_1052).
9. FMN <=> FAD. ATP + FMN <=> Diphosphate + FAD (R00161, EC 2.7.7.2). Catalysed by riboflavin kinase / FMN adenylyltransferase: ribF.

Reaction sequence 7 (genes listed for only part of it):
1. Chorismate <=> 4-Hydroxybenzoate. 4-Hydroxybenzoate + Pyruvate <=> Chorismate (R01302, EC 4.1.3.40). Catalysed by chorismate lyase: RO31_0989.
2. 4-Hydroxybenzoate + all-trans-Polyprenyl diphosphate <=> 4-Hydroxy-3-polyprenylbenzoate. all-trans-Polyprenyl diphosphate + 4-Hydroxybenzoate <=> 4-Hydroxy-3-polyprenylbenzoate + Diphosphate (R05000, EC 2.5.1.39). Catalysed by 4-hydroxybenzoate polyprenyltransferase: ubiA (RO31_0988).
3. 4-Hydroxy-3-polyprenylbenzoate <=> 2-Polyprenylphenol. Reaction R04985. No gene is listed for this step.
4. 2-Polyprenylphenol <=> 2-Polyprenyl-6-hydroxyphenol. 2-Polyprenylphenol + NADPH + H+ + Oxygen <=> 2-Polyprenyl-6-hydroxyphenol + NADP+ + H2O (R08768, EC 1.14.13.240). Catalysed by 2-polyprenylphenol 6-hydroxylase: RO31_1420.
5. 2-Polyprenyl-6-hydroxyphenol <=> 2-Polyprenyl-6-methoxyphenol. 2-Polyprenyl-6-hydroxyphenol + S-Adenosyl-L-methionine <=> 2-Polyprenyl-6-methoxyphenol + S-Adenosyl-L-homocysteine (R08769, EC 2.1.1.222). Catalysed by 2-polyprenyl-6-hydroxyphenyl methylase / 3-demethylubiquinone-9 3-methyltransferase: ubiG (RO31_1868).
6. 2-Polyprenyl-6-methoxyphenol <=> 2-Methoxy-6-all-trans-polyprenyl-1,4-benzoquinol. 2-Polyprenyl-6-methoxyphenol + Oxygen <=> 2-Methoxy-6-all-trans-polyprenyl-1,4-benzoquinol + H2O (R12658, EC 1.14.13.-). Catalysed by 2-octaprenyl-6-methoxyphenol hydroxylase: RO31_1421.
7. 2-Methoxy-6-all-trans-polyprenyl-1,4-benzoquinol <=> 5-Methoxy-2-methyl-3-(all-trans-polyprenyl)benzene-1,4-diol. S-Adenosyl-L-methionine + 2-Methoxy-6-all-trans-polyprenyl-1,4-benzoquinol <=> S-Adenosyl-L-homocysteine + 5-Methoxy-2-methyl-3-(all-trans-polyprenyl)benzene-1,4-diol (R09737, EC 2.1.1.201). Catalysed by demethylmenaquinone methyltransferase / 2-methoxy-6-polyprenyl-1,4-benzoquinol methylase: ubiE (RO31_1516).
8. 5-Methoxy-2-methyl-3-(all-trans-polyprenyl)benzene-1,4-diol <=> 3-Demethylubiquinol. 5-Methoxy-2-methyl-3-(all-trans-polyprenyl)benzene-1,4-diol + Reduced acceptor + Oxygen <=> 3-Demethylubiquinol + Acceptor + H2O (R12067, EC 1.14.99.60). Catalysed by 3-demethoxyubiquinol 3-hydroxylase: coq7 (RO31_0612).
9. 3-Demethylubiquinol <=> Ubiquinol. S-Adenosyl-L-methionine + 3-Demethylubiquinol <=> S-Adenosyl-L-homocysteine + Ubiquinol (R12657, EC 2.1.1.64). Catalysed by 2-polyprenyl-6-hydroxyphenyl methylase / 3-demethylubiquinone-9 3-methyltransferase: ubiG.

Reaction sequence 8 (genes listed for only part of it):
1. D-Glyceraldehyde 3-phosphate + Pyruvate <=> 1-Deoxy-D-xylulose 5-phosphate. Pyruvate + D-Glyceraldehyde 3-phosphate <=> 1-Deoxy-D-xylulose 5-phosphate + CO2 (R05636, EC 2.2.1.7). Catalysed by 1-deoxy-D-xylulose-5-phosphate synthase: dxs (RO31_1175).
2. 1-Deoxy-D-xylulose 5-phosphate <=> 2-C-Methyl-D-erythritol 4-phosphate. 2-C-Methyl-D-erythritol 4-phosphate + NADP+ <=> 1-Deoxy-D-xylulose 5-phosphate + NADPH + H+ (R05688, EC 1.1.1.267). Catalysed by 1-deoxy-D-xylulose-5-phosphate reductoisomerase: dxr (RO31_1849).
3. 2-C-Methyl-D-erythritol 4-phosphate <=> 4-(Cytidine 5'-diphospho)-2-C-methyl-D-erythritol. 2-C-Methyl-D-erythritol 4-phosphate + CTP <=> 4-(Cytidine 5'-diphospho)-2-C-methyl-D-erythritol + Diphosphate (R05633, EC 2.7.7.60). Catalysed by 2-C-methyl-D-erythritol 4-phosphate cytidylyltransferase: RO31_0810.
4. 4-(Cytidine 5'-diphospho)-2-C-methyl-D-erythritol <=> 2-Phospho-4-(cytidine 5'-diphospho)-2-C-methyl-D-erythritol. 4-(Cytidine 5'-diphospho)-2-C-methyl-D-erythritol + ATP <=> 2-Phospho-4-(cytidine 5'-diphospho)-2-C-methyl-D-erythritol + ADP (R05634, EC 2.7.1.148). Catalysed by 4-diphosphocytidyl-2-C-methyl-D-erythritol kinase: ispE (RO31_0307).
5. 2-Phospho-4-(cytidine 5'-diphospho)-2-C-methyl-D-erythritol <=> 2-C-Methyl-D-erythritol 2,4-cyclodiphosphate. 2-Phospho-4-(cytidine 5'-diphospho)-2-C-methyl-D-erythritol <=> 2-C-Methyl-D-erythritol 2,4-cyclodiphosphate + CMP (R05637, EC 4.6.1.12). Catalysed by 2-C-methyl-D-erythritol 2,4-cyclodiphosphate synthase: ispF (RO31_1308).
6. 2-C-Methyl-D-erythritol 2,4-cyclodiphosphate <=> 1-Hydroxy-2-methyl-2-butenyl 4-diphosphate. 2-C-Methyl-D-erythritol 2,4-cyclodiphosphate + 2 Reduced ferredoxin <=> 1-Hydroxy-2-methyl-2-butenyl 4-diphosphate + H2O + 2 Oxidized ferredoxin (R08689, EC 1.17.7.1). Catalysed by (E)-4-hydroxy-3-methylbut-2-enyl-diphosphate synthase: ispG (RO31_0695). Alternatively: 1-Hydroxy-2-methyl-2-butenyl 4-diphosphate + H2O + Oxidized flavodoxin <=> 2-C-Methyl-D-erythritol 2,4-cyclodiphosphate + Reduced flavodoxin (R10859, EC 1.17.7.3). Catalysed by (E)-4-hydroxy-3-methylbut-2-enyl-diphosphate synthase: ispG.
7. 1-Hydroxy-2-methyl-2-butenyl 4-diphosphate <=> Isopentenyl diphosphate. 1-Hydroxy-2-methyl-2-butenyl 4-diphosphate + 2 Reduced ferredoxin + 2 H+ <=> Isopentenyl diphosphate + 2 Oxidized ferredoxin + H2O (R05884, EC 1.17.7.4). Catalysed by 4-hydroxy-3-methylbut-2-en-1-yl diphosphate reductase: ispH (RO31_0962).
8. Isopentenyl diphosphate <=> Dimethylallyl diphosphate. Reaction R01123. No gene is listed for this step.

Reaction sequence 9:
1. L-Valine <=> 3-Methyl-2-oxobutanoic acid. Reaction R01214 (ilvE), as in step 5 of reaction sequence 1.
2. 3-Methyl-2-oxobutanoic acid <=> 2-Dehydropantoate. 5,10-Methylenetetrahydrofolate + 3-Methyl-2-oxobutanoic acid + H2O <=> Tetrahydrofolate + 2-Dehydropantoate (R01226, EC 2.1.2.11). Catalysed by 3-methyl-2-oxobutanoate hydroxymethyltransferase: panB (RO31_1625).
3. 2-Dehydropantoate <=> (R)-Pantoate. (R)-Pantoate + NADP+ <=> 2-Dehydropantoate + NADPH + H+ (R02472, EC 1.1.1.169). Catalysed by 2-dehydropantoate 2-reductase: RO31_1624.
4. New starting compound: L-Aspartate <=> beta-Alanine. L-Aspartate <=> beta-Alanine + CO2 (R00489, EC 4.1.1.11, 4.1.1.15). Catalysed by aspartate 1-decarboxylase: panD (RO31_1627); glutamate decarboxylase: RO31_2047.
5. (R)-Pantoate + beta-Alanine <=> Pantothenate. ATP + (R)-Pantoate + beta-Alanine <=> AMP + Diphosphate + Pantothenate (R02473, EC 6.3.2.1). Catalysed by pantoate--beta-alanine ligase: panC (RO31_1626).

Reaction sequence 10 (genes listed for only part of it):
1. Acetyl-CoA + Oxaloacetate <=> Citrate. Citrate + CoA <=> Acetyl-CoA + H2O + Oxaloacetate (R00351, EC 2.3.3.1). Catalysed by citrate synthase: gltA (RO31_0076).
2. Citrate <=> cis-Aconitate. Citrate <=> cis-Aconitate + H2O (R01325, EC 4.2.1.3). Catalysed by aconitate hydratase A / 2-methylisocitrate dehydratase: acnA (RO31_0094).
3. cis-Aconitate <=> Isocitrate. Isocitrate <=> cis-Aconitate + H2O (R01900, EC 4.2.1.3). Catalysed by aconitate hydratase A / 2-methylisocitrate dehydratase: acnA.
4. Isocitrate <=> Glyoxylate. Reaction R00479. No gene is listed for this step.
5. Acetyl-CoA + Glyoxylate => (S)-Malate. Reaction R00472 or R00473 then R10612. No gene is listed for this step.
6. (S)-Malate <=> Oxaloacetate. (S)-Malate + NAD+ <=> Oxaloacetate + NADH + H+ (R00342, EC 1.1.1.37). Catalysed by malate dehydrogenase: mdh (RO31_0610).

Reaction sequence 11:
1. Chorismate <=> Prephenate (R01715, EC 5.4.99.5). Catalysed by chorismate mutase: RO31_1947; chorismate mutase: aroH (RO31_0963).
2. Prephenate <=> Phenylpyruvate. Prephenate <=> Phenylpyruvate + H2O + CO2 (R01373, EC 4.2.1.51, 4.2.1.91). Catalysed by cyclohexadienyl dehydratase: RO31_0314; prephenate dehydratase: pheA (RO31_0659).
3. Phenylpyruvate <=> L-Phenylalanine. L-Phenylalanine + 2-Oxoglutarate <=> Phenylpyruvate + L-Glutamate (R00694, EC 2.6.1.1). Catalysed by aspartate aminotransferase: RO31_1019, RO31_1354.

Reaction sequence 12 (genes listed for only part of it):
1. D-Glucose 1-phosphate <=> ADP-glucose. ATP + D-Glucose 1-phosphate <=> Diphosphate + ADP-glucose (R00948, EC 2.7.7.27). Catalysed by glucose-1-phosphate adenylyltransferase: RO31_0467.
2. ADP-glucose <=> Amylose. ADP-glucose + Amylose <=> ADP + Amylose (R02421, EC 2.4.1.21). Catalysed by starch synthase: glgA (RO31_0469).
3. Amylose <=> Starch (R02110, EC 2.4.1.18). Catalysed by 1,4-alpha-glucan branching enzyme: glgB (RO31_0464).
4. Starch <=> Maltodextrin. Reaction R11261. No gene is listed for this step.
5. Maltodextrin <=> 1-alpha-D-[(1->4)-alpha-D-Glucosyl](n-1)-alpha-D-glucopyranoside. Reaction R01824. No gene is listed for this step.
6. 1-alpha-D-[(1->4)-alpha-D-Glucosyl](n-1)-alpha-D-glucopyranoside <=> alpha,alpha-Trehalose. Reaction R11256. No gene is listed for this step.

Reaction sequence 13 (genes listed for only part of it):
1. Dimethylallyl diphosphate + Isopentenyl diphosphate <=> Geranyl diphosphate. Dimethylallyl diphosphate + Isopentenyl diphosphate <=> Diphosphate + Geranyl diphosphate (R01658, EC 2.5.1.1). Catalysed by farnesyl diphosphate synthase: ispA (RO31_1836).
2. Geranyl diphosphate + Isopentenyl diphosphate <=> trans,trans-Farnesyl diphosphate. Geranyl diphosphate + Isopentenyl diphosphate <=> Diphosphate + trans,trans-Farnesyl diphosphate (R02003, EC 2.5.1.10). Catalysed by farnesyl diphosphate synthase: ispA.
3. trans,trans-Farnesyl diphosphate + Isopentenyl diphosphate <=> Geranylgeranyl diphosphate. Reaction R02061. No gene is listed for this step.

Reaction sequence 14 (genes listed for only part of it):
1. D-Glucose 1-phosphate <=> dTDP-glucose. dTTP + D-Glucose 1-phosphate <=> Diphosphate + dTDP-glucose (R02328, EC 2.7.7.24). Catalysed by glucose-1-phosphate thymidylyltransferase: rfbA (RO31_1706).
2. dTDP-glucose <=> dTDP-4-oxo-6-deoxy-D-glucose. dTDP-glucose <=> dTDP-4-oxo-6-deoxy-D-glucose + H2O (R06513, EC 4.2.1.46). Catalysed by dTDP-glucose 4,6-dehydratase: rfbB (RO31_1703).
3. dTDP-4-oxo-6-deoxy-D-glucose <=> dTDP-4-dehydro-beta-L-rhamnose. Reaction R06514. No gene is listed for this step.
4. dTDP-4-dehydro-beta-L-rhamnose <=> dTDP-L-rhamnose. Reaction R02777. No gene is listed for this step.

Further reactions:
- 3-Oxo-OPC8-CoA <=> OPC6-CoA. OPC6-CoA + Acetyl-CoA <=> CoA + 3-Oxo-OPC8-CoA (R07891, EC 2.3.1.16). Catalysed by acetyl-CoA acyltransferase: RO31_1795.
- 3-Oxo-OPC6-CoA <=> OPC4-CoA. OPC4-CoA + Acetyl-CoA <=> CoA + 3-Oxo-OPC6-CoA (R07895, EC 2.3.1.16). Catalysed by acetyl-CoA acyltransferase: RO31_1795.
- 3-Oxo-OPC4-CoA <=> (+)-7-Isojasmonic acid CoA. (+)-7-Isojasmonic acid CoA + Acetyl-CoA <=> CoA + 3-Oxo-OPC4-CoA (R07899, EC 2.3.1.16). Catalysed by acetyl-CoA acyltransferase: RO31_1795.
- Acetyl-CoA <=> Acetoacetyl-CoA. 2 Acetyl-CoA <=> CoA + Acetoacetyl-CoA (R00238, EC 2.3.1.16). Catalysed by acetyl-CoA acyltransferase: RO31_1795.
- 2-Phosphoglycolate <=> Glycolate. 2-Phosphoglycolate + H2O <=> Glycolate + Orthophosphate (R01334, EC 3.1.3.18). Catalysed by phosphoglycolate phosphatase: RO31_0555.
- Glycolate + Oxygen <=> Glyoxylate + Hydrogen peroxide (R00475, EC 1.1.3.15). Catalysed by glycolate dehydrogenase FAD-linked subunit: RO31_0587, RO31_1351.
- Glycine <=> L-Serine. 5,10-Methylenetetrahydrofolate + Glycine + H2O <=> Tetrahydrofolate + L-Serine (R00945, EC 2.1.2.1). Catalysed by glycine hydroxymethyltransferase: glyA (RO31_1447).
- Glycine <=> Ammonia. Glycine + Tetrahydrofolate + NAD+ <=> 5,10-Methylenetetrahydrofolate + Ammonia + CO2 + NADH + H+ (R01221, EC 1.4.1.27). Catalysed by glycine cleavage system P protein (glycine dehydrogenase) subunit 1: RO31_0459; glycine cleavage system P protein (glycine dehydrogenase) subunit 2: RO31_0460; dihydrolipoyl dehydrogenase: lpdA (RO31_1741); glycine cleavage system T protein (aminomethyltransferase): gcvT (RO31_0457); glycine cleavage system H protein: RO31_0458, RO31_0935.
- Demethylmenaquinol <=> Menaquinol. Demethylmenaquinol + S-Adenosyl-L-methionine <=> Menaquinol + S-Adenosyl-L-homocysteine (R09736, EC 2.1.1.163). Catalysed by demethylmenaquinone methyltransferase / 2-methoxy-6-polyprenyl-1,4-benzoquinol methylase: ubiE.
- D-Fructose 6-phosphate <=> D-Mannose 6-phosphate. D-Mannose 6-phosphate <=> D-Fructose 6-phosphate (R00772, EC 5.3.1.8). Catalysed by mannose-6-phosphate isomerase: RO31_1016.
- D-Mannose 6-phosphate <=> D-Mannose 1-phosphate (R01818, EC 5.4.2.8). Catalysed by phosphomannomutase: RO31_1699.
- D-Mannose 1-phosphate <=> GDP-mannose. GTP + D-Mannose 1-phosphate <=> Diphosphate + GDP-mannose (R00885, EC 2.7.7.13). Catalysed by mannose-1-phosphate guanylyltransferase: RO31_1700.
- Anthraniloyl-CoA <=> 2-Methylquinolin-4-ol. Anthraniloyl-CoA + 2 Malonyl-CoA <=> 2-Methylquinolin-4-ol + 3 CO2 + 3 CoA (R12049, EC 2.3.1.-). Catalysed by acyl carrier protein: acpP (RO31_1609).
- Indoleglycerol phosphate <=> Indole. Indoleglycerol phosphate <=> Indole + D-Glyceraldehyde 3-phosphate (R02340, EC 4.2.1.20). Catalysed by tryptophan synthase alpha chain: trpA; tryptophan synthase beta chain: trpB.
- L-Methionine <=> S-Adenosyl-L-methionine. Orthophosphate + Diphosphate + S-Adenosyl-L-methionine <=> ATP + L-Methionine + H2O (R00177, EC 2.5.1.6). Catalysed by S-adenosylmethionine synthetase: metK (RO31_0172).
- meso-2,6-Diaminoheptanedioate <=> L-Lysine. meso-2,6-Diaminoheptanedioate <=> L-Lysine + CO2 (R00451, EC 4.1.1.20). Catalysed by diaminopimelate decarboxylase: RO31_1785.
- Ammonia <=> L-Glutamine. ATP + L-Glutamate + Ammonia <=> ADP + Orthophosphate + L-Glutamine (R00253, EC 6.3.1.2). Catalysed by glutamine synthetase: RO31_0223.
- L-Glutamine <=> Carbamoyl phosphate. 2 ATP + L-Glutamine + HCO3- + H2O <=> 2 ADP + Orthophosphate + L-Glutamate + Carbamoyl phosphate (R00575, EC 6.3.5.5). Catalysed by carbamoyl-phosphate synthase large subunit: carB (RO31_1962); carbamoyl-phosphate synthase small subunit: carA (RO31_1961).
- 3-Methyl-2-oxobutanoic acid + Acetyl-CoA <=> alpha-Isopropylmalate. alpha-Isopropylmalate + CoA <=> Acetyl-CoA + 3-Methyl-2-oxobutanoic acid + H2O (R01213, EC 2.3.3.13). Catalysed by 2-isopropylmalate synthase: RO31_0288.
- L-Arogenate <=> L-Phenylalanine. L-Arogenate <=> L-Phenylalanine + H2O + CO2 (R00691, EC 4.2.1.51, 4.2.1.91). Catalysed by cyclohexadienyl dehydratase: RO31_0314; prephenate dehydratase: pheA.
- L-Lysine <=> Cadaverine. L-Lysine <=> Cadaverine + CO2 (R00462, EC 4.1.1.18). Catalysed by lysine decarboxylase: cadA (RO31_0456).
- L-Glutamate + L-Cysteine => gamma-L-Glutamyl-L-cysteine. ATP + L-Glutamate + L-Cysteine <=> ADP + Orthophosphate + gamma-L-Glutamyl-L-cysteine (R00894, EC 6.3.2.2). Catalysed by glutamate---cysteine ligase: RO31_0408.
- trans,trans-Farnesyl diphosphate <=> di-trans,poly-cis-Undecaprenyl diphosphate. trans,trans-Farnesyl diphosphate + 8 Isopentenyl diphosphate <=> di-trans,poly-cis-Undecaprenyl diphosphate + 8 Diphosphate (R06447, EC 2.5.1.31). Catalysed by undecaprenyl diphosphate synthase: uppS (RO31_0357).
- trans,trans-Farnesyl diphosphate <=> all-trans-Octaprenyl diphosphate. trans,trans-Farnesyl diphosphate + 5 Isopentenyl diphosphate <=> all-trans-Octaprenyl diphosphate + 5 Diphosphate (R09248, EC 2.5.1.90). Catalysed by octaprenyl-diphosphate synthase: RO31_1203.
- Acyl-carrier protein + Malonyl-CoA <=> Malonyl-[acyl-carrier protein]. Malonyl-CoA + Acyl-carrier protein <=> CoA + Malonyl-[acyl-carrier protein] (R01626, EC 2.3.1.39). Catalysed by [acyl-carrier-protein] S-malonyltransferase: fabD (RO31_1607).

This pathway is Biosynthesis of secondary metabolites - Francisella tularensis subsp. tularensis SCHU S4 NR-28534.
KEGG pathway ftq01110
Class: Pathway map
